ecYeastGEM_batch (CellFactory-ecYeastGEM) (daiki-ida/FastKnock): Transport (part 28 of 35)
Organism: Saccharomyces cerevisiae S288C
4745 reactions and 582 genes.
The model file names no subsystems; reactions are grouped by the subsystem or pathway that their identifiers have in BiGG, VMH, KEGG or MetaCyc, so a group may be only a fragment of its pathway.

reaction | equation | compartment | EC | gene rule | PMID
MIPC transport (reversible) | mannosylinositol phosphorylceramide C (C26) [endoplasmic reticulum] => mannosylinositol phosphorylceramide C (C26) [Golgi] | several | - | - | -
IPS phospholipase C (No1) | H2O [endoplasmic reticulum] + mannosylinositol phosphorylceramide C (C26) [endoplasmic reticulum] + 1.3228e-05 prot_P40015 [cytoplasm] => ceramide-3 (C26) [endoplasmic reticulum] + mannose-1D-myo-inositol 1-phosphate [endoplasmic reticulum] | several | - | ISC1 [YER019W] | -
MIPC synthase (No2) | 3.9179e-06 prot_P35206 [cytoplasm] + 3.9179e-06 prot_P33300 [cytoplasm] + pmet_r_0754 [Golgi] => GDP [Golgi] + mannosylinositol phosphorylceramide C (C26) [Golgi] | several | - | CSG2 [YBR036C] and SUR1 [YPL057C] | -
MIPC synthase (No1) | 0.0029869 prot_P35206 [cytoplasm] + 0.0029869 prot_P38287 [cytoplasm] + pmet_r_0755 [Golgi] => GDP [Golgi] + mannosylinositol phosphorylceramide D (C24) [Golgi] | several | - | CSG2 [YBR036C] and CSH1 [YBR161W] | -
mannosylinositol phosphorylceramide D (C24) [Golgi] SLIME rxn | mannosylinositol phosphorylceramide D (C24) [Golgi] => 1.1044 mannosylinositol phosphorylceramide backbone [Golgi] + 0.284483 C18:0 chain [cytoplasm] + 0.368644 C24:0 chain [cytoplasm] | several | - | - | -
MIPC transport | mannosylinositol phosphorylceramide D (C24) [Golgi] => mannosylinositol phosphorylceramide D (C24) [endoplasmic reticulum] | several | - | - | -
MIPC transport (reversible) | mannosylinositol phosphorylceramide D (C24) [endoplasmic reticulum] => mannosylinositol phosphorylceramide D (C24) [Golgi] | several | - | - | -
IPS phospholipase C (No1) | H2O [endoplasmic reticulum] + mannosylinositol phosphorylceramide D (C24) [endoplasmic reticulum] + 1.3228e-05 prot_P40015 [cytoplasm] => ceramide-4 (C24) [endoplasmic reticulum] + mannose-1D-myo-inositol 1-phosphate [endoplasmic reticulum] | several | - | ISC1 [YER019W] | -
MIPC synthase (No2) | 3.9179e-06 prot_P35206 [cytoplasm] + 3.9179e-06 prot_P33300 [cytoplasm] + pmet_r_0755 [Golgi] => GDP [Golgi] + mannosylinositol phosphorylceramide D (C24) [Golgi] | several | - | CSG2 [YBR036C] and SUR1 [YPL057C] | -
MIPC synthase (No1) | 0.0029869 prot_P35206 [cytoplasm] + 0.0029869 prot_P38287 [cytoplasm] + pmet_r_0756 [Golgi] => GDP [Golgi] + mannosylinositol phosphorylceramide D (C26) [Golgi] | several | - | CSG2 [YBR036C] and CSH1 [YBR161W] | -
mannosylinositol phosphorylceramide D (C26) [Golgi] SLIME rxn | mannosylinositol phosphorylceramide D (C26) [Golgi] => 1.13246 mannosylinositol phosphorylceramide backbone [Golgi] + 0.284483 C18:0 chain [cytoplasm] + 0.396698 C26:0 chain [cytoplasm] | several | - | - | -
MIPC transport | mannosylinositol phosphorylceramide D (C26) [Golgi] => mannosylinositol phosphorylceramide D (C26) [endoplasmic reticulum] | several | - | - | -
MIPC transport (reversible) | mannosylinositol phosphorylceramide D (C26) [endoplasmic reticulum] => mannosylinositol phosphorylceramide D (C26) [Golgi] | several | - | - | -
IPS phospholipase C (No1) | H2O [endoplasmic reticulum] + mannosylinositol phosphorylceramide D (C26) [endoplasmic reticulum] + 1.3228e-05 prot_P40015 [cytoplasm] => ceramide-4 (C26) [endoplasmic reticulum] + mannose-1D-myo-inositol 1-phosphate [endoplasmic reticulum] | several | - | ISC1 [YER019W] | -
MIPC synthase (No2) | 3.9179e-06 prot_P35206 [cytoplasm] + 3.9179e-06 prot_P33300 [cytoplasm] + pmet_r_0756 [Golgi] => GDP [Golgi] + mannosylinositol phosphorylceramide D (C26) [Golgi] | several | - | CSG2 [YBR036C] and SUR1 [YPL057C] | -
N-acteylglutamate synthase (No1) | pmet_r_0761 [mitochondrion] + 0.0012626 prot_P40360 [cytoplasm] => coenzyme A [mitochondrion] + H+ [mitochondrion] + N-acetyl-L-glutamate [mitochondrion] | several | - | ARG2 [YJL071W] | -
N-acteylglutamate synthase (No2) | pmet_r_0761 [mitochondrion] + 0.0012626 prot_Q04728 [cytoplasm] => coenzyme A [mitochondrion] + H+ [mitochondrion] + N-acetyl-L-glutamate [mitochondrion] | several | - | ARG7 [YMR062C] | -
NAD diphosphatase (No1) | H2O [peroxisome] + NAD [peroxisome] + 0.11111 prot_P53164 [cytoplasm] => AMP [peroxisome] + 2 H+ [peroxisome] + NMN [peroxisome] | several | - | NPY1 [YGL067W] | -
NAD kinase (No1) | 0.00033069 prot_P32622 [cytoplasm] + pmet_r_0766 [mitochondrion] => ADP [mitochondrion] + H+ [mitochondrion] + NADP(+) [mitochondrion] | several | - | YEF1 [YEL041W] | -
NAD kinase (No2) | 0.00010365 prot_P21373 [cytoplasm] + pmet_r_0766 [mitochondrion] => ADP [mitochondrion] + H+ [mitochondrion] + NADP(+) [mitochondrion] | several | - | UTR1 [YJR049C] | -
NAD kinase (No3) | pmet_r_0766 [mitochondrion] + 0.00033069 prot_Q06892 [cytoplasm] => ADP [mitochondrion] + H+ [mitochondrion] + NADP(+) [mitochondrion] | several | - | POS5 [YPL188W] | -
NAD nucleosidase nuclear (No1) | pmet_r_0767 [nucleus] + 1.7253e-06 prot_P06700 [cytoplasm] => ADP-ribose [nucleus] + H+ [nucleus] + nicotinamide [nucleus] | several | - | SIR2 [YDL042C] | -
ADP-ribose transport (reversible) | ADP-ribose [nucleus] => ADP-ribose [cytoplasm] | several | - | - | -
ADP-ribose transport | ADP-ribose [cytoplasm] => ADP-ribose [nucleus] | several | - | - | -
nicotinamide diffusion (reversible) | nicotinamide [nucleus] => nicotinamide [cytoplasm] | several | - | - | -
nicotinamide diffusion | nicotinamide [cytoplasm] => nicotinamide [nucleus] | several | - | - | -
NAD nucleosidase nuclear (No2) | pmet_r_0767 [nucleus] + 1.7253e-06 prot_P53688 [cytoplasm] => ADP-ribose [nucleus] + H+ [nucleus] + nicotinamide [nucleus] | several | - | HST4 [YDR191W] | -
NAD nucleosidase nuclear (No3) | pmet_r_0767 [nucleus] + 1.7253e-06 prot_P53685 [cytoplasm] => ADP-ribose [nucleus] + H+ [nucleus] + nicotinamide [nucleus] | several | - | HST1 [YOL068C] | -
NAD nucleosidase nuclear (No4) | pmet_r_0767 [nucleus] + 1.7253e-06 prot_P53687 [cytoplasm] => ADP-ribose [nucleus] + H+ [nucleus] + nicotinamide [nucleus] | several | - | HST3 [YOR025W] | -
NAD nucleosidase nuclear (No5) | pmet_r_0767 [nucleus] + 1.7253e-06 prot_P53686 [cytoplasm] => ADP-ribose [nucleus] + H+ [nucleus] + nicotinamide [nucleus] | several | - | HST2 [YPL015C] | -
NADH dehydrogenase, cytosolic/mitochondrial (arm) | H+ [cytoplasm] + NADH [cytoplasm] + ubiquinone-6 [mitochondrion] => pmet_r_0770 [cytoplasm] | several | - | NDE2 [YDL085W] or NDE1 [YMR145C] | -
NADH dehydrogenase, cytosolic/mitochondrial (No1) | pmet_r_0770 [cytoplasm] + 5.5556e-07 prot_Q07500 [cytoplasm] => NAD [cytoplasm] + ubiquinol-6 [mitochondrion] | several | - | NDE2 [YDL085W] | -
NADH dehydrogenase, cytosolic/mitochondrial (No2) | pmet_r_0770 [cytoplasm] + 5.5556e-07 prot_P40215 [cytoplasm] => NAD [cytoplasm] + ubiquinol-6 [mitochondrion] | several | - | NDE1 [YMR145C] | -
NADH kinase mitochondrial (No1) | 1.7253e-05 prot_P32622 [cytoplasm] + pmet_r_0772 [mitochondrion] => ADP [mitochondrion] + H+ [mitochondrion] + NADPH [mitochondrion] | several | - | YEF1 [YEL041W] | -
NADH kinase mitochondrial (No2) | 0.00010365 prot_P21373 [cytoplasm] + pmet_r_0772 [mitochondrion] => ADP [mitochondrion] + H+ [mitochondrion] + NADPH [mitochondrion] | several | - | UTR1 [YJR049C] | -
NADH kinase mitochondrial (No3) | 1.7253e-05 prot_Q06892 [cytoplasm] + pmet_r_0772 [mitochondrion] => ADP [mitochondrion] + H+ [mitochondrion] + NADPH [mitochondrion] | several | - | POS5 [YPL188W] | -
NADH:ubiquinone oxidoreductase (No1) | H+ [mitochondrion] + NADH [mitochondrion] + ubiquinone-6 [mitochondrion] + 5.5556e-07 prot_P32340 [cytoplasm] => NAD [mitochondrion] + ubiquinol-6 [mitochondrion] | several | - | NDI1 [YML120C] | -
nicotinamide-nucleotide adenylyltransferase (No1) | pmet_r_0784 [nucleus] + 0.00011526 prot_P53204 [cytoplasm] => diphosphate [nucleus] + NAD [nucleus] | several | - | NMA2 [YGR010W] | -
nicotinamide-nucleotide adenylyltransferase (No2) | 0.00011526 prot_Q06178 [cytoplasm] + pmet_r_0784 [nucleus] => diphosphate [nucleus] + NAD [nucleus] | several | - | NMA1 [YLR328W] | -
nucleoside diphosphatase (No1) | H2O [Golgi] + UDP [Golgi] + 7.2527e-08 prot_P32621 [cytoplasm] => H+ [Golgi] + phosphate [Golgi] + UMP [Golgi] | several | - | GDA1 [YEL042W] | -
nucleoside-diphosphatase (GDP), Golgi (No1) | GDP [Golgi] + H2O [Golgi] + 7.2527e-08 prot_P32621 [cytoplasm] => GMP [Golgi] + H+ [Golgi] + phosphate [Golgi] | several | - | GDA1 [YEL042W] | -
GDP-mannose antiport | GDP-alpha-D-mannose [cytoplasm] + GMP [Golgi] => GDP-alpha-D-mannose [Golgi] + GMP [cytoplasm] | several | - | VRG4 [YGL225W] | -
GDP-alpha-D-mannose transport (reversible) | GDP-alpha-D-mannose [Golgi] => GDP-alpha-D-mannose [cytoplasm] | several | - | VRG4 [YGL225W] | -
GDP-alpha-D-mannose transport | GDP-alpha-D-mannose [cytoplasm] => GDP-alpha-D-mannose [Golgi] | several | - | VRG4 [YGL225W] | -
GMP transport via proton symport (reversible) | GMP [cytoplasm] + H+ [cytoplasm] => H+ [extracellular] + GMP [extracellular] | several | - | - | -
GMP transport via proton symport | H+ [extracellular] + GMP [extracellular] => GMP [cytoplasm] + H+ [cytoplasm] | several | - | - | -
ribonucleotide reductase (No1) | 0.00095785 prot_P21524 [cytoplasm] + pmet_r_0975 [nucleus] => dADP [nucleus] + H2O [nucleus] + TRX1 disulphide [nucleus] | several | - | RNR1 [YER070W] | -
dADP transport (reversible) | dADP [nucleus] => dADP [cytoplasm] | several | - | - | -
dADP transport | dADP [cytoplasm] => dADP [nucleus] | several | - | - | -
ribonucleotide reductase (No2) | 0.00095785 prot_P49723 [cytoplasm] + pmet_r_0975 [nucleus] => dADP [nucleus] + H2O [nucleus] + TRX1 disulphide [nucleus] | several | - | RNR4 [YGR180C] | -
ribonucleotide reductase (No3) | 0.00095785 prot_P21672 [cytoplasm] + pmet_r_0975 [nucleus] => dADP [nucleus] + H2O [nucleus] + TRX1 disulphide [nucleus] | several | - | RNR3 [YIL066C] | -
ribonucleotide reductase (No4) | 0.00095785 prot_P09938 [cytoplasm] + pmet_r_0975 [nucleus] => dADP [nucleus] + H2O [nucleus] + TRX1 disulphide [nucleus] | several | - | RNR2 [YJL026W] | -
ribonucleotide reductase (No1) | 0.00095785 prot_P21524 [cytoplasm] + pmet_r_0977 [nucleus] => dCDP [nucleus] + H2O [nucleus] + TRX1 disulphide [nucleus] | several | - | RNR1 [YER070W] | -
dCDP transport (reversible) | dCDP [nucleus] => dCDP [cytoplasm] | several | - | - | -
dCDP transport | dCDP [cytoplasm] => dCDP [nucleus] | several | - | - | -
ribonucleotide reductase (No2) | 0.00095785 prot_P49723 [cytoplasm] + pmet_r_0977 [nucleus] => dCDP [nucleus] + H2O [nucleus] + TRX1 disulphide [nucleus] | several | - | RNR4 [YGR180C] | -
ribonucleotide reductase (No3) | 0.00095785 prot_P21672 [cytoplasm] + pmet_r_0977 [nucleus] => dCDP [nucleus] + H2O [nucleus] + TRX1 disulphide [nucleus] | several | - | RNR3 [YIL066C] | -
ribonucleotide reductase (No4) | 0.00095785 prot_P09938 [cytoplasm] + pmet_r_0977 [nucleus] => dCDP [nucleus] + H2O [nucleus] + TRX1 disulphide [nucleus] | several | - | RNR2 [YJL026W] | -
ribonucleotide reductase (No1) | 0.00095785 prot_P21524 [cytoplasm] + pmet_r_0979 [nucleus] => dGDP [nucleus] + H2O [nucleus] + TRX1 disulphide [nucleus] | several | - | RNR1 [YER070W] | -
dGDP transport (reversible) | dGDP [nucleus] => dGDP [cytoplasm] | several | - | - | -
dGDP transport | dGDP [cytoplasm] => dGDP [nucleus] | several | - | - | -
ribonucleotide reductase (No2) | 0.00095785 prot_P49723 [cytoplasm] + pmet_r_0979 [nucleus] => dGDP [nucleus] + H2O [nucleus] + TRX1 disulphide [nucleus] | several | - | RNR4 [YGR180C] | -
ribonucleotide reductase (No3) | 0.00095785 prot_P21672 [cytoplasm] + pmet_r_0979 [nucleus] => dGDP [nucleus] + H2O [nucleus] + TRX1 disulphide [nucleus] | several | - | RNR3 [YIL066C] | -
ribonucleotide reductase (No4) | 0.00095785 prot_P09938 [cytoplasm] + pmet_r_0979 [nucleus] => dGDP [nucleus] + H2O [nucleus] + TRX1 disulphide [nucleus] | several | - | RNR2 [YJL026W] | -
serine palmitotransferase (No1) | pmet_r_0993 [endoplasmic reticulum] + 0.00018038 prot_P25045 [cytoplasm] + 0.00018038 prot_P40970 [cytoplasm] + 0.00018038 prot_Q3E790 [cytoplasm] => 3-ketosphinganine [endoplasmic reticulum] + carbon dioxide [endoplasmic reticulum] + coenzyme A [endoplasmic reticulum] | several | - | TSC3 [YBR058C-A] and LCB2 [YDR062W] and LCB1 [YMR296C] | -
3-dehydrosphinganine reductase (No1) | 3-ketosphinganine [endoplasmic reticulum] + 2 H+ [endoplasmic reticulum] + NADPH [endoplasmic reticulum] + 0.00025961 prot_P38342 [cytoplasm] => NADP(+) [endoplasmic reticulum] + sphinganine [endoplasmic reticulum] | several | - | TSC10 [YBR265W] | -
serine palmitotransferase (No2) | pmet_r_0993 [endoplasmic reticulum] + 0.00018038 prot_P25045 [cytoplasm] + 0.00018038 prot_P40970 [cytoplasm] => 3-ketosphinganine [endoplasmic reticulum] + carbon dioxide [endoplasmic reticulum] + coenzyme A [endoplasmic reticulum] | several | - | LCB2 [YDR062W] and LCB1 [YMR296C] | -
sphingoid base-phosphate phosphatase (phytosphingosine 1-phosphate) (No1) | pmet_r_1004 [endoplasmic reticulum] + 3.3347e-07 prot_P47013 [cytoplasm] => phosphate [endoplasmic reticulum] + phytosphingosine [endoplasmic reticulum] | several | - | LCB3 [YJL134W] | -
sphingoid base-phosphate phosphatase (phytosphingosine 1-phosphate) (No2) | pmet_r_1004 [endoplasmic reticulum] + 3.3347e-07 prot_P23501 [cytoplasm] => phosphate [endoplasmic reticulum] + phytosphingosine [endoplasmic reticulum] | several | - | YSR3 [YKR053C] | -
sphingoid base-phosphate phosphatase (sphinganine 1-phosphatase) (No1) | 3.3347e-07 prot_P47013 [cytoplasm] + pmet_r_1005 [endoplasmic reticulum] => phosphate [endoplasmic reticulum] + sphinganine [endoplasmic reticulum] | several | - | LCB3 [YJL134W] | -
sphingoid base-phosphate phosphatase (sphinganine 1-phosphatase) (No2) | 3.3347e-07 prot_P23501 [cytoplasm] + pmet_r_1005 [endoplasmic reticulum] => phosphate [endoplasmic reticulum] + sphinganine [endoplasmic reticulum] | several | - | YSR3 [YKR053C] | -
sphingolipid long chain base kinase (phytosphingosine) (No1) | pmet_r_1006 [endoplasmic reticulum] + 0.0065053 prot_Q06147 [cytoplasm] => ADP [endoplasmic reticulum] + H+ [endoplasmic reticulum] + phytosphingosine 1-phosphate [endoplasmic reticulum] | several | - | LCB5 [YLR260W] | -
phytosphingosine 1-phosphate [endoplasmic reticulum] SLIME rxn | phytosphingosine 1-phosphate [endoplasmic reticulum] => 0.397493 long-chain base phosphate backbone [endoplasmic reticulum] + 0.284483 C18:0 chain [cytoplasm] | several | - | - | -
long-chain base phosphate transport | long-chain base phosphate backbone [endoplasmic reticulum] => long-chain base phosphate backbone [cytoplasm] | several | - | - | -
Phytosphingosine phosphate lyase (No1) | phytosphingosine 1-phosphate [endoplasmic reticulum] + 6.4599e-06 prot_Q05567 [cytoplasm] => 2-hydroxyhexadecanal [endoplasmic reticulum] + O-phosphoethanolamine [endoplasmic reticulum] | several | - | DPL1 [YDR294C] | -
O-phosphoethanolamine transport (reversible) | H+ [endoplasmic reticulum] + O-phosphoethanolamine [endoplasmic reticulum] => H+ [cytoplasm] + O-phosphoethanolamine [cytoplasm] | several | - | - | -
O-phosphoethanolamine transport | H+ [cytoplasm] + O-phosphoethanolamine [cytoplasm] => H+ [endoplasmic reticulum] + O-phosphoethanolamine [endoplasmic reticulum] | several | - | - | -
O-Phosphoryl-Ethanolamine transport in via proton symport (reversible) (No1) | H+ [cytoplasm] + O-phosphoethanolamine [cytoplasm] + 2.1786e-06 prot_Q12675 [cytoplasm] => H+ [extracellular] + O-phosphoethanolamine [extracellular] | several | - | DNF2 [YDR093W] | -
O-Phosphoryl-Ethanolamine transport in via proton symport (No1) | H+ [extracellular] + O-phosphoethanolamine [extracellular] + 2.1786e-06 prot_Q12675 [cytoplasm] => H+ [cytoplasm] + O-phosphoethanolamine [cytoplasm] | several | - | DNF2 [YDR093W] | -
sphingolipid long chain base kinase (phytosphingosine) (No2) | pmet_r_1006 [endoplasmic reticulum] + 0.0065053 prot_Q12246 [cytoplasm] => ADP [endoplasmic reticulum] + H+ [endoplasmic reticulum] + phytosphingosine 1-phosphate [endoplasmic reticulum] | several | - | LCB4 [YOR171C] | -
sphingolipid long chain base kinase (sphinganine) (No1) | 0.0065053 prot_Q06147 [cytoplasm] + pmet_r_1007 [endoplasmic reticulum] => ADP [endoplasmic reticulum] + H+ [endoplasmic reticulum] + sphinganine 1-phosphate [endoplasmic reticulum] | several | - | LCB5 [YLR260W] | -
sphinganine 1-phosphate [endoplasmic reticulum] SLIME rxn | sphinganine 1-phosphate [endoplasmic reticulum] => 0.380485 long-chain base phosphate backbone [endoplasmic reticulum] + 0.284483 C18:0 chain [cytoplasm] | several | - | - | -
sphinganine phosphate lyase (No1) | sphinganine 1-phosphate [endoplasmic reticulum] + 6.4599e-06 prot_Q05567 [cytoplasm] => hexadecanal [endoplasmic reticulum] + O-phosphoethanolamine [endoplasmic reticulum] | several | - | DPL1 [YDR294C] | -
sphingolipid long chain base kinase (sphinganine) (No2) | 0.0065053 prot_Q12246 [cytoplasm] + pmet_r_1007 [endoplasmic reticulum] => ADP [endoplasmic reticulum] + H+ [endoplasmic reticulum] + sphinganine 1-phosphate [endoplasmic reticulum] | several | - | LCB4 [YOR171C] | -
succinate dehydrogenase (ubiquinone-6) (No1) | pmet_r_1021 [mitochondrion] + 1.6633e-06 prot_P21801 [cytoplasm] + 1.6633e-06 prot_P33421 [cytoplasm] + 1.6633e-06 prot_P37298 [cytoplasm] + 1.6633e-06 prot_P47052 [cytoplasm] => fumarate [mitochondrion] + ubiquinol-6 [mitochondrion] | several | - | SDH4 [YDR178W] and SDH9 [YJL045W] and SDH3 [YKL141W] and SDH2 [YLL041C] | -
succinate dehydrogenase (ubiquinone-6) (No2) | pmet_r_1021 [mitochondrion] + 1.6633e-06 prot_P21801 [cytoplasm] + 1.6633e-06 prot_P33421 [cytoplasm] + 1.6633e-06 prot_P37298 [cytoplasm] + 1.6633e-06 prot_Q00711 [cytoplasm] => fumarate [mitochondrion] + ubiquinol-6 [mitochondrion] | several | - | SDH4 [YDR178W] and SDH3 [YKL141W] and SDH1 [YKL148C] and SDH2 [YLL041C] | -
succinate dehydrogenase (ubiquinone-6) (No3) | pmet_r_1021 [mitochondrion] + 1.6633e-06 prot_P21801 [cytoplasm] + 1.6633e-06 prot_P33421 [cytoplasm] + 1.6633e-06 prot_P47052 [cytoplasm] + 1.6633e-06 prot_Q06236 [cytoplasm] => fumarate [mitochondrion] + ubiquinol-6 [mitochondrion] | several | - | SHH4 [YLR164W] and SDH9 [YJL045W] and SDH3 [YKL141W] and SDH2 [YLL041C] | -
sucrose hydrolyzing enxyme (No1) | H2O [extracellular] + sucrose [extracellular] + 8.0985e-08 prot_P00724 [cytoplasm] => D-fructose [extracellular] + D-glucose [extracellular] | several | - | SUC2 [YIL162W] | -
D-fructose transport | D-fructose [extracellular] + H+ [extracellular] => D-fructose [cytoplasm] + H+ [cytoplasm] | several | - | HXT15 [YDL245C] or HXT7 [YDR342C] or HXT6 [YDR343C] or HXT3 [YDR345C] or HXT13 [YEL069C] or HXT10 [YFL011W] or HXT4 [YHR092C] or HXT1 [YHR094C] or HXT5 [YHR096C] or HXT8 [YJL214W] or HXT9 [YJL219W] or HXT16 [YJR158W] or HXT2 [YMR011W] or HXT17 [YNR072W] or HXT11 [YOL156W] | -
Probable metabolite transport protein YBR241C | D-fructose [cytoplasm] => D-fructose [vacuole] | several | - | VVS1 [YBR241C] or VPS73 [YGL104C] | -
Probable metabolite transport protein YBR241C (reversible) | D-fructose [vacuole] => D-fructose [cytoplasm] | several | - | VVS1 [YBR241C] or VPS73 [YGL104C] | -
thiamin diphosphatase (No1) | 2 H2O [extracellular] + TDP [extracellular] + 4.0258e-06 prot_P24031 [cytoplasm] => H+ [extracellular] + 2 phosphate [extracellular] + thiamine [extracellular] | several | - | PHO3 [YBR092C] | -
thiamine transport | H+ [extracellular] + thiamine [extracellular] => H+ [cytoplasm] + thiamine [cytoplasm] | several | - | THI7 [YLR237W] or NRT1 [YOR071C] or THI72 [YOR192C] | -
thiamin phosphatase (No1) | H2O [extracellular] + TMP [extracellular] + 2.9899e-07 prot_P24031 [cytoplasm] => phosphate [extracellular] + thiamine [extracellular] | several | - | PHO3 [YBR092C] | -
thioredoxin (No1) | 2.9026e-07 prot_P22803 [cytoplasm] + pmet_r_1037 [nucleus] + 2.9026e-07 prot_P40553 [cytoplasm] => 2 H2O [nucleus] + TRX1 disulphide [nucleus] | several | - | TRX2 [YGR209C] and DOT5 [YIL010W] | -
thioredoxin (No2) | 2.9026e-07 prot_P22217 [cytoplasm] + pmet_r_1037 [nucleus] + 2.9026e-07 prot_P40553 [cytoplasm] => 2 H2O [nucleus] + TRX1 disulphide [nucleus] | several | - | DOT5 [YIL010W] and TRX1 [YLR043C] | -
thioredoxin reductase (NADPH) (No1) | 8.3417e-06 prot_P25372 [cytoplasm] + pmet_r_1039 [mitochondrion] + 8.3417e-06 prot_P38816 [cytoplasm] => NADP(+) [mitochondrion] + TRX1 [mitochondrion] | several | - | TRX3 [YCR083W] and TRR2 [YHR106W] | -
hydrogen peroxide reductase (thioredoxin) (No1) | hydrogen peroxide [mitochondrion] + TRX1 [mitochondrion] + 2.9026e-07 prot_P25372 [cytoplasm] + 2.9026e-07 prot_P34227 [cytoplasm] => 2 H2O [mitochondrion] + TRX1 disulphide [mitochondrion] | several | - | PRX1 [YBL064C] and TRX3 [YCR083W] | -
thioredoxin reductase (NADPH) (No2) | 3.0864e-07 prot_P41921 [cytoplasm] + 3.0864e-07 prot_P25372 [cytoplasm] + pmet_r_1039 [mitochondrion] => NADP(+) [mitochondrion] + TRX1 [mitochondrion] | several | - | TRX3 [YCR083W] and GLR1 [YPL091W] | -
elongase II or III (3-oxoicosanoyl-CoA) (No1) | 0.00010288 prot_P25358 [cytoplasm] + pmet_r_2157 [endoplasmic reticulum membrane] => carbon dioxide [endoplasmic reticulum membrane] + coenzyme A [endoplasmic reticulum membrane] + 3-oxoicosanoyl-CoA [endoplasmic reticulum membrane] | several | - | ELO2 [YCR034W] | -
B-ketoacyl-CoA reductase (3-hydroxyicosanoyl-CoA) (No1) | H+ [endoplasmic reticulum membrane] + 3-oxoicosanoyl-CoA [endoplasmic reticulum membrane] + NADPH [endoplasmic reticulum membrane] + 2.3641e-06 prot_P38286 [cytoplasm] => NADP(+) [endoplasmic reticulum membrane] + 3-hydroxyicosanoyl-CoA [endoplasmic reticulum membrane] | several | - | IFA38 [YBR159W] | -
B-hydroxyacyl-CoA dehydratase (trans-icos-2-enoyl-CoA) (No1) | 3-hydroxyicosanoyl-CoA [endoplasmic reticulum membrane] + 2.9551e-10 prot_P40857 [cytoplasm] => H2O [endoplasmic reticulum membrane] + trans-icos-2-enoyl-CoA [endoplasmic reticulum membrane] | several | - | PHS1 [YJL097W] | -
trans-2-enoyl-CoA reductase (n-C20:0CoA) (No1) | H+ [endoplasmic reticulum membrane] + NADPH [endoplasmic reticulum membrane] + trans-icos-2-enoyl-CoA [endoplasmic reticulum membrane] + 0.0064599 prot_Q99190 [cytoplasm] => icosanoyl-CoA [endoplasmic reticulum membrane] + NADP(+) [endoplasmic reticulum membrane] | several | - | TSC13 [YDL015C] | -
icosanoyl-CoA transport, cytoplasm-ER membrane (reversible) | icosanoyl-CoA [endoplasmic reticulum membrane] => icosanoyl-CoA [cytoplasm] | several | - | - | -
fatty acyl-CoA transport via ABC system (C20:0) | ATP [cytoplasm] + H2O [cytoplasm] + icosanoyl-CoA [cytoplasm] => ADP [cytoplasm] + H+ [cytoplasm] + phosphate [cytoplasm] + icosanoyl-CoA [peroxisome] | several | - | PXA2 [YKL188C] and PXA1 [YPL147W] | -
icosanoyl-CoA transport, cytoplasm-ER membrane | icosanoyl-CoA [cytoplasm] => icosanoyl-CoA [endoplasmic reticulum membrane] | several | - | - | -
icosanoyl-CoA transport, cell envelope-cytoplasm (reversible) | icosanoyl-CoA [cytoplasm] => icosanoyl-CoA [cell envelope] | several | - | - | -
icosanoyl-CoA transport, cell envelope-cytoplasm | icosanoyl-CoA [cell envelope] => icosanoyl-CoA [cytoplasm] | several | - | - | -
fatty-acid--CoA ligase (arachidate), cell envelope (reversible) (No1) | AMP [cell envelope] + diphosphate [cell envelope] + icosanoyl-CoA [cell envelope] + 0.00079271 prot_P39002 [cytoplasm] => ATP [cell envelope] + coenzyme A [cell envelope] + arachidate [cell envelope] | several | - | FAA3 [YIL009W] | -
fatty-acid--CoA ligase (arachidate), cell envelope (No1) | ATP [cell envelope] + coenzyme A [cell envelope] + arachidate [cell envelope] + 0.0095785 prot_P39002 [cytoplasm] => AMP [cell envelope] + diphosphate [cell envelope] + icosanoyl-CoA [cell envelope] | several | - | FAA3 [YIL009W] | -
B-hydroxyacyl-CoA dehydratase (trans-icos-2-enoyl-CoA) (reversible) (No1) | H2O [endoplasmic reticulum membrane] + trans-icos-2-enoyl-CoA [endoplasmic reticulum membrane] + 2.9551e-10 prot_P40857 [cytoplasm] => 3-hydroxyicosanoyl-CoA [endoplasmic reticulum membrane] | several | - | PHS1 [YJL097W] | -
elongase II or III (3-oxoicosanoyl-CoA) (No2) | pmet_r_2157 [endoplasmic reticulum membrane] + 0.00010288 prot_P40319 [cytoplasm] => carbon dioxide [endoplasmic reticulum membrane] + coenzyme A [endoplasmic reticulum membrane] + 3-oxoicosanoyl-CoA [endoplasmic reticulum membrane] | several | - | ELO3 [YLR372W] | -
elongase II or III (3-oxodocosanoyl-CoA) (No1) | 0.00010288 prot_P25358 [cytoplasm] + pmet_r_2158 [endoplasmic reticulum membrane] => carbon dioxide [endoplasmic reticulum membrane] + coenzyme A [endoplasmic reticulum membrane] + 3-oxodocosanoyl-CoA [endoplasmic reticulum membrane] | several | - | ELO2 [YCR034W] | -
B-ketoacyl-CoA reductase (3-hydroxydocosanoyl-CoA) (No1) | H+ [endoplasmic reticulum membrane] + 3-oxodocosanoyl-CoA [endoplasmic reticulum membrane] + NADPH [endoplasmic reticulum membrane] + 2.3641e-06 prot_P38286 [cytoplasm] => NADP(+) [endoplasmic reticulum membrane] + 3-hydroxydocosanoyl-CoA [endoplasmic reticulum membrane] | several | - | IFA38 [YBR159W] | -
B-hydroxyacyl-CoA dehydratase (trans-docos-2-enoyl-CoA) (No1) | 3-hydroxydocosanoyl-CoA [endoplasmic reticulum membrane] + 2.9551e-10 prot_P40857 [cytoplasm] => H2O [endoplasmic reticulum membrane] + trans-docos-2-enoyl-CoA [endoplasmic reticulum membrane] | several | - | PHS1 [YJL097W] | -
trans-2-enoyl-CoA reductase (n-C22:0CoA) (No1) | H+ [endoplasmic reticulum membrane] + NADPH [endoplasmic reticulum membrane] + trans-docos-2-enoyl-CoA [endoplasmic reticulum membrane] + 0.0064599 prot_Q99190 [cytoplasm] => docosanoyl-CoA [endoplasmic reticulum membrane] + NADP(+) [endoplasmic reticulum membrane] | several | - | TSC13 [YDL015C] | -
docosanoyl-CoA transport, cytoplasm-ER membrane (reversible) | docosanoyl-CoA [endoplasmic reticulum membrane] => docosanoyl-CoA [cytoplasm] | several | - | - | -
fatty acyl-CoA transport via ABC system (C22:0) | ATP [cytoplasm] + H2O [cytoplasm] + docosanoyl-CoA [cytoplasm] => ADP [cytoplasm] + H+ [cytoplasm] + phosphate [cytoplasm] + docosanoyl-CoA [peroxisome] | several | - | PXA2 [YKL188C] and PXA1 [YPL147W] | -
docosanoyl-CoA transport, cytoplasm-ER membrane | docosanoyl-CoA [cytoplasm] => docosanoyl-CoA [endoplasmic reticulum membrane] | several | - | - | -
docosanoyl-CoA transport, lipid particle-cytoplasm (reversible) | docosanoyl-CoA [cytoplasm] => docosanoyl-CoA [lipid particle] | several | - | - | -
docosanoyl-CoA transport, lipid particle-cytoplasm | docosanoyl-CoA [lipid particle] => docosanoyl-CoA [cytoplasm] | several | - | - | -
docosanoyl-CoA transport, cell envelope-cytoplasm (reversible) | docosanoyl-CoA [cytoplasm] => docosanoyl-CoA [cell envelope] | several | - | - | -
docosanoyl-CoA transport, cell envelope-cytoplasm | docosanoyl-CoA [cell envelope] => docosanoyl-CoA [cytoplasm] | several | - | - | -
fatty-acid--CoA ligase (behenate), cell envelope (reversible) (No1) | AMP [cell envelope] + diphosphate [cell envelope] + docosanoyl-CoA [cell envelope] + 0.00079271 prot_P39002 [cytoplasm] => ATP [cell envelope] + coenzyme A [cell envelope] + behenate [cell envelope] | several | - | FAA3 [YIL009W] | -
fatty-acid--CoA ligase (behenate), cell envelope (No1) | ATP [cell envelope] + coenzyme A [cell envelope] + behenate [cell envelope] + 0.0095785 prot_P39002 [cytoplasm] => AMP [cell envelope] + diphosphate [cell envelope] + docosanoyl-CoA [cell envelope] | several | - | FAA3 [YIL009W] | -
B-hydroxyacyl-CoA dehydratase (trans-docos-2-enoyl-CoA) (reversible) (No1) | H2O [endoplasmic reticulum membrane] + trans-docos-2-enoyl-CoA [endoplasmic reticulum membrane] + 2.9551e-10 prot_P40857 [cytoplasm] => 3-hydroxydocosanoyl-CoA [endoplasmic reticulum membrane] | several | - | PHS1 [YJL097W] | -
elongase II or III (3-oxodocosanoyl-CoA) (No2) | 0.00010288 prot_P40319 [cytoplasm] + pmet_r_2158 [endoplasmic reticulum membrane] => carbon dioxide [endoplasmic reticulum membrane] + coenzyme A [endoplasmic reticulum membrane] + 3-oxodocosanoyl-CoA [endoplasmic reticulum membrane] | several | - | ELO3 [YLR372W] | -
elongase II or III (3-oxotetracosanoyl-CoA) (No1) | 0.00010288 prot_P25358 [cytoplasm] + pmet_r_2159 [endoplasmic reticulum membrane] => carbon dioxide [endoplasmic reticulum membrane] + coenzyme A [endoplasmic reticulum membrane] + 3-oxotetracosanoyl-CoA [endoplasmic reticulum membrane] | several | - | ELO2 [YCR034W] | -
B-ketoacyl-CoA reductase (3-hydroxytetracosanoyl-CoA) (No1) | H+ [endoplasmic reticulum membrane] + 3-oxotetracosanoyl-CoA [endoplasmic reticulum membrane] + NADPH [endoplasmic reticulum membrane] + 2.3641e-06 prot_P38286 [cytoplasm] => NADP(+) [endoplasmic reticulum membrane] + 3-hydroxytetracosanoyl-CoA [endoplasmic reticulum membrane] | several | - | IFA38 [YBR159W] | -
B-hydroxyacyl-CoA dehydratase (trans-tetracos-2-enoyl-CoA) (No1) | 3-hydroxytetracosanoyl-CoA [endoplasmic reticulum membrane] + 2.9551e-10 prot_P40857 [cytoplasm] => H2O [endoplasmic reticulum membrane] + trans-tetracos-2-enoyl-CoA [endoplasmic reticulum membrane] | several | - | PHS1 [YJL097W] | -
trans-2-enoyl-CoA reductase (n-C24:0CoA) (No1) | H+ [endoplasmic reticulum membrane] + NADPH [endoplasmic reticulum membrane] + trans-tetracos-2-enoyl-CoA [endoplasmic reticulum membrane] + 0.0064599 prot_Q99190 [cytoplasm] => tetracosanoyl-CoA [endoplasmic reticulum membrane] + NADP(+) [endoplasmic reticulum membrane] | several | - | TSC13 [YDL015C] | -
B-hydroxyacyl-CoA dehydratase (trans-tetracos-2-enoyl-CoA) (reversible) (No1) | H2O [endoplasmic reticulum membrane] + trans-tetracos-2-enoyl-CoA [endoplasmic reticulum membrane] + 2.9551e-10 prot_P40857 [cytoplasm] => 3-hydroxytetracosanoyl-CoA [endoplasmic reticulum membrane] | several | - | PHS1 [YJL097W] | -
elongase II or III (3-oxotetracosanoyl-CoA) (No2) | 0.00010288 prot_P40319 [cytoplasm] + pmet_r_2159 [endoplasmic reticulum membrane] => carbon dioxide [endoplasmic reticulum membrane] + coenzyme A [endoplasmic reticulum membrane] + 3-oxotetracosanoyl-CoA [endoplasmic reticulum membrane] | several | - | ELO3 [YLR372W] | -
fatty-acid--CoA ligase (tetradecanoate), ER membrane (No1) | pmet_r_2195 [endoplasmic reticulum membrane] + 0.0095785 prot_P47912 [cytoplasm] => myristoyl-CoA [endoplasmic reticulum membrane] + AMP [endoplasmic reticulum membrane] + diphosphate [endoplasmic reticulum membrane] | several | - | FAA4 [YMR246W] | -
fatty-acid--CoA ligase (tetradecanoate), ER membrane (No2) | 0.0095785 prot_P30624 [cytoplasm] + pmet_r_2195 [endoplasmic reticulum membrane] => myristoyl-CoA [endoplasmic reticulum membrane] + AMP [endoplasmic reticulum membrane] + diphosphate [endoplasmic reticulum membrane] | several | - | FAA1 [YOR317W] | -
fatty-acid--CoA ligase (hexadecanoate), ER membrane (No1) | 0.0095785 prot_P47912 [cytoplasm] + pmet_r_2196 [endoplasmic reticulum membrane] => palmitoyl-CoA [endoplasmic reticulum membrane] + AMP [endoplasmic reticulum membrane] + diphosphate [endoplasmic reticulum membrane] | several | - | FAA4 [YMR246W] | -
fatty-acid--CoA ligase (hexadecanoate), ER membrane (No2) | 0.0095785 prot_P30624 [cytoplasm] + pmet_r_2196 [endoplasmic reticulum membrane] => palmitoyl-CoA [endoplasmic reticulum membrane] + AMP [endoplasmic reticulum membrane] + diphosphate [endoplasmic reticulum membrane] | several | - | FAA1 [YOR317W] | -
fatty-acid--CoA ligase (hexadecenoate), ER membrane (No1) | 0.0095785 prot_P47912 [cytoplasm] + pmet_r_2197 [endoplasmic reticulum membrane] => palmitoleoyl-CoA(4-) [endoplasmic reticulum membrane] + AMP [endoplasmic reticulum membrane] + diphosphate [endoplasmic reticulum membrane] | several | - | FAA4 [YMR246W] | -
fatty-acid--CoA ligase (hexadecenoate), ER membrane (No2) | 0.0095785 prot_P30624 [cytoplasm] + pmet_r_2197 [endoplasmic reticulum membrane] => palmitoleoyl-CoA(4-) [endoplasmic reticulum membrane] + AMP [endoplasmic reticulum membrane] + diphosphate [endoplasmic reticulum membrane] | several | - | FAA1 [YOR317W] | -
fatty-acid--CoA ligase (octadecanoate), ER membrane (No1) | 0.0095785 prot_P47912 [cytoplasm] + pmet_r_2198 [endoplasmic reticulum membrane] => stearoyl-CoA [endoplasmic reticulum membrane] + AMP [endoplasmic reticulum membrane] + diphosphate [endoplasmic reticulum membrane] | several | - | FAA4 [YMR246W] | -
fatty-acid--CoA ligase (octadecanoate), ER membrane (No2) | 0.0095785 prot_P30624 [cytoplasm] + pmet_r_2198 [endoplasmic reticulum membrane] => stearoyl-CoA [endoplasmic reticulum membrane] + AMP [endoplasmic reticulum membrane] + diphosphate [endoplasmic reticulum membrane] | several | - | FAA1 [YOR317W] | -
fatty-acid--CoA ligase (octadecenoate), ER membrane (No1) | 0.0095785 prot_P47912 [cytoplasm] + pmet_r_2199 [endoplasmic reticulum membrane] => oleoyl-CoA [endoplasmic reticulum membrane] + AMP [endoplasmic reticulum membrane] + diphosphate [endoplasmic reticulum membrane] | several | - | FAA4 [YMR246W] | -
fatty-acid--CoA ligase (octadecenoate), ER membrane (No2) | 0.0095785 prot_P30624 [cytoplasm] + pmet_r_2199 [endoplasmic reticulum membrane] => oleoyl-CoA [endoplasmic reticulum membrane] + AMP [endoplasmic reticulum membrane] + diphosphate [endoplasmic reticulum membrane] | several | - | FAA1 [YOR317W] | -
fatty-acid--CoA ligase (tetradecanoate), lipid particle (No1) | 0.0095785 prot_P47912 [cytoplasm] + pmet_r_2201 [lipid particle] => diphosphate [lipid particle] + AMP [lipid particle] + myristoyl-CoA [lipid particle] | several | - | FAA4 [YMR246W] | -
fatty-acid--CoA ligase (tetradecanoate), lipid particle (No2) | 0.0095785 prot_P30624 [cytoplasm] + pmet_r_2201 [lipid particle] => diphosphate [lipid particle] + AMP [lipid particle] + myristoyl-CoA [lipid particle] | several | - | FAA1 [YOR317W] | -
fatty-acid--CoA ligase (hexadecanoate), lipid particle (No1) | 0.0095785 prot_P47912 [cytoplasm] + pmet_r_2202 [lipid particle] => diphosphate [lipid particle] + AMP [lipid particle] + palmitoyl-CoA [lipid particle] | several | - | FAA4 [YMR246W] | -
fatty-acid--CoA ligase (hexadecanoate), lipid particle (No2) | 0.0095785 prot_P30624 [cytoplasm] + pmet_r_2202 [lipid particle] => diphosphate [lipid particle] + AMP [lipid particle] + palmitoyl-CoA [lipid particle] | several | - | FAA1 [YOR317W] | -
fatty-acid--CoA ligase (hexadecenoate), lipid particle (No1) | 0.0095785 prot_P47912 [cytoplasm] + pmet_r_2203 [lipid particle] => diphosphate [lipid particle] + AMP [lipid particle] + palmitoleoyl-CoA(4-) [lipid particle] | several | - | FAA4 [YMR246W] | -
fatty-acid--CoA ligase (hexadecenoate), lipid particle (No2) | 0.0095785 prot_P30624 [cytoplasm] + pmet_r_2203 [lipid particle] => diphosphate [lipid particle] + AMP [lipid particle] + palmitoleoyl-CoA(4-) [lipid particle] | several | - | FAA1 [YOR317W] | -
fatty-acid--CoA ligase (octadecanoate), lipid particle (No1) | 0.0095785 prot_P47912 [cytoplasm] + pmet_r_2204 [lipid particle] => diphosphate [lipid particle] + AMP [lipid particle] + stearoyl-CoA [lipid particle] | several | - | FAA4 [YMR246W] | -
fatty-acid--CoA ligase (octadecanoate), lipid particle (No2) | 0.0095785 prot_P30624 [cytoplasm] + pmet_r_2204 [lipid particle] => diphosphate [lipid particle] + AMP [lipid particle] + stearoyl-CoA [lipid particle] | several | - | FAA1 [YOR317W] | -
fatty-acid--CoA ligase (octadecenoate), lipid particle (No1) | 0.0095785 prot_P47912 [cytoplasm] + pmet_r_2205 [lipid particle] => diphosphate [lipid particle] + AMP [lipid particle] + oleoyl-CoA [lipid particle] | several | - | FAA4 [YMR246W] | -
fatty-acid--CoA ligase (octadecenoate), lipid particle (No2) | 0.0095785 prot_P30624 [cytoplasm] + pmet_r_2205 [lipid particle] => diphosphate [lipid particle] + AMP [lipid particle] + oleoyl-CoA [lipid particle] | several | - | FAA1 [YOR317W] | -
glycerol-3-phosphate acyltransferase (16:0), ER membrane (No1) | pmet_r_2308 [endoplasmic reticulum membrane] + 0.0030259 prot_P32784 [cytoplasm] => coenzyme A [endoplasmic reticulum membrane] + 1-acyl-sn-glycerol 3-phosphate (16:0) [endoplasmic reticulum membrane] | several | - | SCT1 [YBL011W] | -
glycerol-3-phosphate acyltransferase (16:0), ER membrane (No2) | pmet_r_2308 [endoplasmic reticulum membrane] + 0.0030259 prot_P36148 [cytoplasm] => coenzyme A [endoplasmic reticulum membrane] + 1-acyl-sn-glycerol 3-phosphate (16:0) [endoplasmic reticulum membrane] | several | - | GPT2 [YKR067W] | -
glycerol-3-phosphate acyltransferase (16:1), ER membrane (No1) | 0.0030259 prot_P32784 [cytoplasm] + pmet_r_2309 [endoplasmic reticulum membrane] => coenzyme A [endoplasmic reticulum membrane] + 1-acyl-sn-glycerol 3-phosphate (16:1) [endoplasmic reticulum membrane] | several | - | SCT1 [YBL011W] | -
glycerol-3-phosphate acyltransferase (16:1), ER membrane (No2) | 0.0030259 prot_P36148 [cytoplasm] + pmet_r_2309 [endoplasmic reticulum membrane] => coenzyme A [endoplasmic reticulum membrane] + 1-acyl-sn-glycerol 3-phosphate (16:1) [endoplasmic reticulum membrane] | several | - | GPT2 [YKR067W] | -
dihydroxyacetone phosphate acyltransferase (16:0), ER membrane (No1) | 0.0030259 prot_P32784 [cytoplasm] + pmet_r_2312 [endoplasmic reticulum membrane] => coenzyme A [endoplasmic reticulum membrane] + acylglycerone phosphate (16:0) [endoplasmic reticulum membrane] | several | - | SCT1 [YBL011W] | -
acyl dhap reductase (16:0), ER membrane (No1) | H+ [endoplasmic reticulum membrane] + NADPH [endoplasmic reticulum membrane] + acylglycerone phosphate (16:0) [endoplasmic reticulum membrane] + 0.12851 prot_P40471 [cytoplasm] => NADP(+) [endoplasmic reticulum membrane] + 1-acyl-sn-glycerol 3-phosphate (16:0) [endoplasmic reticulum membrane] | several | - | AYR1 [YIL124W] | -